One subsystem of SRR9220024.asm1 (Gibbons-Lab/2021_microbiome_course_data), a genome-scale metabolic model of an organism or community that the file does not name: 3 reactions and 4 genes.
The model file names no subsystems; reactions are grouped by the subsystem or pathway that their identifiers have in BiGG, VMH, KEGG or MetaCyc, so a group may be only a fragment of its pathway.

1. Phosphoribosylamine---glycine ligase, EC 6.3.4.13
   ATP + Glycine + 5-Phospho-beta-D-ribosylamine <-> ADP + N1-(5-Phospho-D-ribosyl)glycinamide + H+ + Phosphate  (cytosol)
   Genes: k141_65_42

2. Phosphoribosylformylglycinamidine cyclo-ligase, EC 6.3.3.1
   ATP + 2-(Formamido)-N1-(5-phospho-D-ribosyl)acetamidine -> ADP + 5-amino-1-(5-phospho-D-ribosyl)imidazole + Phosphate + H+  (cytosol)
   Genes: k141_65_39

3. Phosphoribosylaminoimidazole carboxylase  ATP dependent
   5-amino-1-(5-phospho-D-ribosyl)imidazole + ATP + CO2 + H2O -> 5-amino-1-(5-phospho-D-ribosyl)imidazole-4-carboxylate + ADP + 2 H+ + Phosphate  (cytosol)
   Genes: k141_65_30 and k141_65_31

Subsystem: Purine metabolism (De novo)